A KEGG organism pathway
Organism: Salmonella enterica subsp. enterica serovar Typhimurium DT2 (Prokaryotes > Bacteria > Enterobacteria > Salmonella)
Genes are placed on KEGG's reference pathway by orthology. The organism may not use every step.

Reactions
UDP-N-acetyl-alpha-D-glucosamine => UDP-N-acetyl-3-(1-carboxyvinyl)-D-glucosamine. Phosphoenolpyruvate + UDP-N-acetyl-alpha-D-glucosamine <=> UDP-N-acetyl-3-(1-carboxyvinyl)-D-glucosamine + Orthophosphate (R00660, EC 2.5.1.7). Catalysed by UDP-N-acetylglucosamine 1-carboxyvinyltransferase: murA (STMDT2_31991).
UDP-N-acetyl-3-(1-carboxyvinyl)-D-glucosamine => UDP-N-acetylmuramate. UDP-N-acetylmuramate + NAD+ <=> UDP-N-acetyl-3-(1-carboxyvinyl)-D-glucosamine + NADH + H+ (R03191, EC 1.3.1.98). Catalysed by UDP-N-acetylmuramate dehydrogenase: murB (STMDT2_39951).
UDP-N-acetylmuramate => UDP-N-acetylmuramoyl-L-alanine. ATP + UDP-N-acetylmuramate + L-Alanine <=> ADP + Orthophosphate + UDP-N-acetylmuramoyl-L-alanine (R03193, EC 6.3.2.8). Catalysed by UDP-N-acetylmuramate--alanine ligase: murC (STMDT2_01311).
UDP-N-acetylmuramoyl-L-alanine => UDP-N-acetylmuramoyl-L-alanyl-D-glutamate. ATP + UDP-N-acetylmuramoyl-L-alanine + D-Glutamate <=> ADP + Orthophosphate + UDP-N-acetylmuramoyl-L-alanyl-D-glutamate (R02783, EC 6.3.2.9). Catalysed by UDP-N-acetylmuramoylalanine--D-glutamate ligase: murD (STMDT2_01281).
UDP-N-acetylmuramoyl-L-alanyl-gamma-D-glutamyl-L-lysine + D-Alanyl-D-alanine => UDPMurNAc(oyl-L-Ala-D-gamma-Glu-L-Lys-D-Ala-D-Ala). ATP + UDP-N-acetylmuramoyl-L-alanyl-gamma-D-glutamyl-L-lysine + D-Alanyl-D-alanine <=> ADP + Orthophosphate + UDPMurNAc(oyl-L-Ala-D-gamma-Glu-L-Lys-D-Ala-D-Ala) (R04573, EC 6.3.2.10). Catalysed by UDP-N-acetylmuramoyl-tripeptide--D-alanyl-D-alanine ligase: murF (STMDT2_01261).
UDPMurNAc(oyl-L-Ala-D-gamma-Glu-L-Lys-D-Ala-D-Ala) + di-trans,poly-cis-Undecaprenyl phosphate => MurAc(oyl-L-Ala-D-gamma-Glu-L-Lys-D-Ala-D-Ala)-diphospho-undecaprenol. UDPMurNAc(oyl-L-Ala-D-gamma-Glu-L-Lys-D-Ala-D-Ala) + di-trans,poly-cis-Undecaprenyl phosphate <=> UMP + MurAc(oyl-L-Ala-D-gamma-Glu-L-Lys-D-Ala-D-Ala)-diphospho-undecaprenol (R05629, EC 2.7.8.13). Catalysed by phospho-N-acetylmuramoyl-pentapeptide-transferase: mraY (STMDT2_01271).
MurAc(oyl-L-Ala-D-gamma-Glu-L-Lys-D-Ala-D-Ala)-diphospho-undecaprenol => Undecaprenyl-diphospho-N-acetylmuramoyl-(N-acetylglucosamine)-L-alanyl-gamma-D-glutamyl-L-lysyl-D-alanyl-D-alanine. MurAc(oyl-L-Ala-D-gamma-Glu-L-Lys-D-Ala-D-Ala)-diphospho-undecaprenol + UDP-N-acetyl-alpha-D-glucosamine <=> Undecaprenyl-diphospho-N-acetylmuramoyl-(N-acetylglucosamine)-L-alanyl-gamma-D-glutamyl-L-lysyl-D-alanyl-D-alanine + UDP (R05662, EC 2.4.1.227). Catalysed by UDP-N-acetylglucosamine--N-acetylmuramyl-(pentapeptide) pyrophosphoryl-undecaprenol N-acetylglucosamine transferase: murG (STMDT2_01301).
UDP-N-acetylmuramoyl-L-alanyl-D-glutamate => UDP-N-acetylmuramoyl-L-alanyl-gamma-D-glutamyl-meso-2,6-diaminopimelate. ATP + UDP-N-acetylmuramoyl-L-alanyl-D-glutamate + meso-2,6-Diaminoheptanedioate <=> ADP + Orthophosphate + UDP-N-acetylmuramoyl-L-alanyl-gamma-D-glutamyl-meso-2,6-diaminopimelate (R02788, EC 6.3.2.13). Catalysed by UDP-N-acetylmuramoyl-L-alanyl-D-glutamate--2,6-diaminopimelate ligase: murE (STMDT2_01251).
UDP-N-acetylmuramoyl-L-alanyl-gamma-D-glutamyl-meso-2,6-diaminopimelate + D-Alanyl-D-alanine => UDP-N-acetylmuramoyl-L-alanyl-D-glutamyl-6-carboxy-L-lysyl-D-alanyl-D-alanine. ATP + UDP-N-acetylmuramoyl-L-alanyl-gamma-D-glutamyl-meso-2,6-diaminopimelate + D-Alanyl-D-alanine <=> ADP + Orthophosphate + UDP-N-acetylmuramoyl-L-alanyl-D-glutamyl-6-carboxy-L-lysyl-D-alanyl-D-alanine (R04617, EC 6.3.2.10). Catalysed by UDP-N-acetylmuramoyl-tripeptide--D-alanyl-D-alanine ligase: murF.
UDP-N-acetylmuramoyl-L-alanyl-D-glutamyl-6-carboxy-L-lysyl-D-alanyl-D-alanine + di-trans,poly-cis-Undecaprenyl phosphate => Undecaprenyl-diphospho-N-acetylmuramoyl-L-alanyl-D-glutamyl-meso-2,6-diaminopimeloyl-D-alanyl-D-alanine. UDP-N-acetylmuramoyl-L-alanyl-D-glutamyl-6-carboxy-L-lysyl-D-alanyl-D-alanine + di-trans,poly-cis-Undecaprenyl phosphate <=> UMP + Undecaprenyl-diphospho-N-acetylmuramoyl-L-alanyl-D-glutamyl-meso-2,6-diaminopimeloyl-D-alanyl-D-alanine (R05630, EC 2.7.8.13). Catalysed by phospho-N-acetylmuramoyl-pentapeptide-transferase: mraY.
Undecaprenyl-diphospho-N-acetylmuramoyl-L-alanyl-D-glutamyl-meso-2,6-diaminopimeloyl-D-alanyl-D-alanine => Undecaprenyl-diphospho-N-acetylmuramoyl-(N-acetylglucosamine)-L-alanyl-D-glutamyl-meso-2,6-diaminopimeloyl-D-alanyl-D-alanine. Undecaprenyl-diphospho-N-acetylmuramoyl-L-alanyl-D-glutamyl-meso-2,6-diaminopimeloyl-D-alanyl-D-alanine + UDP-N-acetyl-alpha-D-glucosamine <=> Undecaprenyl-diphospho-N-acetylmuramoyl-(N-acetylglucosamine)-L-alanyl-D-glutamyl-meso-2,6-diaminopimeloyl-D-alanyl-D-alanine + UDP (R05032, EC 2.4.1.227). Catalysed by UDP-N-acetylglucosamine--N-acetylmuramyl-(pentapeptide) pyrophosphoryl-undecaprenol N-acetylglucosamine transferase: murG.
UDP-N-acetyl-3-(1-carboxyvinyl)-D-glucosamine => UDP-N-acetylmuramate. UDP-N-acetylmuramate + NADP+ <=> UDP-N-acetyl-3-(1-carboxyvinyl)-D-glucosamine + NADPH + H+ (R03192, EC 1.3.1.98). Catalysed by UDP-N-acetylmuramate dehydrogenase: murB.
D-Alanine <=> D-Alanyl-D-alanine. ATP + 2 D-Alanine <=> ADP + Orthophosphate + D-Alanyl-D-alanine (R01150, EC 6.3.2.4). Catalysed by D-alanine-D-alanine ligase: ddl (STMDT2_01321), ddlA (STMDT2_03761).
trans,trans-Farnesyl diphosphate => di-trans,poly-cis-Undecaprenyl diphosphate. trans,trans-Farnesyl diphosphate + 8 Isopentenyl diphosphate <=> di-trans,poly-cis-Undecaprenyl diphosphate + 8 Diphosphate (R06447, EC 2.5.1.31). Catalysed by undecaprenyl diphosphate synthase: STMDT2_02231.
di-trans,poly-cis-Undecaprenyl diphosphate => di-trans,poly-cis-Undecaprenyl phosphate. di-trans,poly-cis-Undecaprenyl diphosphate + H2O <=> di-trans,poly-cis-Undecaprenyl phosphate + Orthophosphate (R05627, EC 3.6.1.27). Catalysed by undecaprenyl-diphosphatase: bacA (STMDT2_30981); undecaprenyl-diphosphatase: ybjG (STMDT2_08411).

Other genes on the map
ftsI (STMDT2_01241): penicillin-binding protein 3 precursor [K03587; EC 3.4.16.4]
ftsW (STMDT2_01291): cell division protein FtsW [K03588; EC 2.4.99.28]
mrcB (STMDT2_01921): penicillin-binding protein 1b; peptidoglycan synthetase [K05365; EC 2.4.99.28, 3.4.16.4]
dacA (STMDT2_06281): D-alanine carboxypeptidase [K07258; EC 3.4.16.4]
mrdB (STMDT2_06301): rod shape-determining protein RodA [K05837; EC 2.4.99.28]
mrdA (STMDT2_06311): penicillin-binding protein 2 [K05515; EC 3.4.16.4]
dacC (STMDT2_08391): D-alanyl-D-alanine carboxypeptidase (penicillin-binding protein 6 precursor) [K07258; EC 3.4.16.4]
ftsI2 (STMDT2_17561): penicillin-binding protein [K03587; EC 3.4.16.4]
STMDT2_18391: penicillin-binding protein [K05515; EC 3.4.16.4]
dacD (STMDT2_20351): penicillin-binding protein [K07258; EC 3.4.16.4]
STMDT2_24411: putative exported protein [K21469; EC 3.4.16.4]
pbpC (STMDT2_24921): penicillin-binding protein 1C [K05367; EC 2.4.99.28]
STMDT2_31921: Penicillin-binding protein (D-alanyl-D-alanine carboxypeptidase) [K07259; EC 3.4.16.4, 3.4.21.-]
mtgA (STMDT2_32181): monofunctional biosynthetic peptidoglycan transglycosylase [K03814; EC 2.4.99.28]
mrcA (STMDT2_33801): penicillin-binding protein 1A [K05366; EC 2.4.99.28, 3.4.16.4]

Compounds on the reference map, across all species
UDP-N-acetyl-alpha-D-glucosamine; D-Alanine; trans,trans-Farnesyl diphosphate; UDP-N-acetylmuramoyl-L-alanyl-D-glutamate; D-Alanyl-D-alanine; UDP-N-acetylmuramate; UDP-N-acetylmuramoyl-L-alanine; di-trans,poly-cis-Undecaprenyl diphosphate; UDP-N-acetyl-3-(1-carboxyvinyl)-D-glucosamine; UDPMurNAc(oyl-L-Ala-D-gamma-Glu-L-Lys-D-Ala-D-Ala); MurAc(oyl-L-Ala-D-gamma-Glu-L-Lys-D-Ala-D-Ala)-diphospho-undecaprenol; UDP-N-acetylmuramoyl-L-alanyl-gamma-D-glutamyl-meso-2,6-diaminopimelate; UDP-N-acetylmuramoyl-L-alanyl-D-glutamyl-6-carboxy-L-lysyl-D-alanyl-D-alanine; UDP-N-acetylmuramoyl-L-alanyl-gamma-D-glutamyl-L-lysine; Undecaprenyl-diphospho-N-acetylmuramoyl-(N-acetylglucosamine)-L-alanyl-gamma-D-glutamyl-L-lysyl-D-alanyl-D-alanine; Undecaprenyl-diphospho-N-acetylmuramoyl-(N-acetylglucosamine)-L-alanyl-D-isoglutaminyl-L-lysyl-D-alanyl-D-alanine; Undecaprenyl-diphospho-N-acetylmuramoyl-(N-acetylglucosamine)-L-alanyl-D-isoglutaminyl-L-lysyl-(glycyl)5-D-alanyl-D-alanine; Crosslinked peptidoglycan; Undecaprenyl-diphospho-N-acetylmuramoyl-L-alanyl-D-glutamyl-meso-2,6-diaminopimeloyl-D-alanyl-D-alanine; Undecaprenyl-diphospho-N-acetylmuramoyl-(N-acetylglucosamine)-L-alanyl-D-glutamyl-meso-2,6-diaminopimeloyl-D-alanyl-D-alanine; Undecaprenyl-diphospho-N-acetylmuramoyl-(N-acetylglucosamine)-L-alanyl-D-isoglutaminyl-L-lysyl-(glycyl)-D-alanyl-D-alanine; Undecaprenyl-diphospho-N-acetylmuramoyl-(N-acetylglucosamine)-L-alanyl-D-isoglutaminyl-L-lysyl-(glycyl)3-D-alanyl-D-alanine; Undecaprenyl-diphospho-N-acetylmuramoyl-(N-acetylglucosamine)-L-alanyl-gamma-D-glutamyl-L-lysyl-(L-alanyl-L-alanyl)-D-alanyl-D-alanine; Undecaprenyl-diphospho-N-acetylmuramoyl-(N-acetylglucosamine)-L-alanyl-gamma-D-glutamyl-L-lysyl-(L-alanyl)-D-alanyl-D-alanine; di-trans,poly-cis-Undecaprenyl phosphate; di-trans,poly-cis-Undecaprenol; UDP-N-acetyl-alpha-D-muramoyl-L-alanyl-L-glutamate

This pathway is Peptidoglycan biosynthesis - Salmonella enterica subsp. enterica serovar Typhimurium DT2.
KEGG pathway senr00550
Class: Metabolism > Glycan biosynthesis and metabolism

Peptidoglycan is a macromolecule made of long aminosugar strands cross-linked by short peptides. It forms the cell wall in bacteria surrounding the cytoplasmic membrane. The glycan strands are typically comprised of repeating N-acetylglucosamine (GlcNAc) and N-acetylmuramic acid (MurNAc) disaccharides. Each MurNAc is linked to a peptide of three to five amino acid residues. Disaccharide subunits are first assembled on the cytoplasmic side of the bacterial membrane on a polyisoprenoid anchor (lipid I and II). Polymerization of disaccharide subunits by transglycosylases and cross-linking of glycan strands by transpeptidases occur on the other side of the membrane. Bacterial cell wall biosynthesis inhibitors form a major class of antibiotics.

Related pathways
D-Amino acid metabolism; Amino sugar and nucleotide sugar metabolism; Terpenoid backbone biosynthesis
